One subsystem of KBase model GCF_000092425.1, a genome-scale metabolic model of Truepera radiovictrix DSM 17093: 10 reactions and 11 genes.
The model file names no subsystems; reactions are grouped by the subsystem or pathway that their identifiers have in BiGG, VMH, KEGG or MetaCyc, so a group may be only a fragment of its pathway.

1. maltose glucohydrolase, EC 3.2.1.20
   H2O + Maltose -> 2 D-Glucose  (cytosol)
   Genes: TRAD_RS08620 or (TRAD_RS08175 and TRAD_RS05090)

2. Amylomaltase (maltotetraose), EC 2.4.1.25, 2.4.1.8, 3.2.1.20
   Maltose + Maltotetraose <-> D-Glucose + Maltopentaose  (cytosol)
   Genes: TRAD_RS03050

3. Amylomaltase (maltopentaose), EC 2.4.1.25, 2.4.1.8, 3.2.1.20
   Maltose + Maltopentaose <-> D-Glucose + Maltohexaose  (cytosol)
   Genes: TRAD_RS03050

4. Amylomaltase (maltotriose), EC 2.4.1.25, 2.4.1.8, 3.2.1.20
   Maltose + Amylotriose <-> D-Glucose + Maltotetraose  (cytosol)
   Genes: TRAD_RS03050

5. Maltose alpha-D-glucosylmutase, EC 5.4.99.16
   Maltose <-> TRHL  (cytosol)
   Genes: TRAD_RS07045 and TRAD_RS07145

6. cellobiose glucohydrolase, EC 3.2.1.21
   H2O + CELB -> 2 beta-D-Glucose  (cytosol)
   Genes: TRAD_RS10380

7. beta-D-Glucose 1-phosphate 1,6-phosphomutase, EC 5.4.2.6
   beta-D-Glucose 1-phosphate <-> beta-D-Glucose 6-phosphate  (cytosol)
   Genes: TRAD_RS05465

8. cellobiose glucohydrolase, EC 3.2.1.21, 3.2.1.74
   H2O + CELB -> 2 D-Glucose  (cytosol)
   Genes: TRAD_RS10380

9. sucrose:phosphate alpha-D-glucosyltransferase, EC 2.4.1.7
   Phosphate + Sucrose <-> D-Fructose + Glucose-1-phosphate  (cytosol)
   Genes: TRAD_RS05145

10. ATP:alpha-D-glucose-1-phosphate adenylyltransferase, EC 2.7.7.27
   ATP + Glucose-1-phosphate <-> PPi + ADPglucose  (cytosol)
   Genes: TRAD_RS13630 and TRAD_RS10895

Subsystem: Starch and sucrose metabolism